Organism: Parabacteroides sp. D13
Category: Metabolite Pathway / Metabolic
Propagated by homology from SMP0246344

Description:
Benzoate, an environmental pollutant, is utilized by bacteria such as Aromatoleum aromaticum to yield energy and carbon. While the precise transport mechanisms remain under research, it is proposed that benzoate is transported across the cell membrane passively or actively via transport proteins such as permeases and porins. Benzoate is then converted to benzoyl-CoA by benzoate-CoA ligase. Benzoyl-CoA is then used for phenylalanine metabolism and processes e.g., biosynthesis of alkaloids

Pathway: Benzoate degradation II (SMP0515051)